One subsystem of akk_GCF_018847155.1 (Zhangjyfree/fast-mic-manuscript), a genome-scale metabolic model of an organism or community that the file does not name: 4 reactions and 1 gene.

1. 2-iminopropanoate deaminase, EC 3.5.99.10
   H2O + 2-iminiopropanoate -> Pyruvate + NH3  (cytosol)

2. L-serine ammonia-lyase, EC 4.3.1.19
   L-Serine -> Pyruvate + NH3  (cytosol)

3. 5,10-Methylenetetrahydrofolate:glycine hydroxymethyltransferase, EC 2.1.2.1
   H2O + Glycine + 5-10-Methylenetetrahydrofolate <-> L-Serine + Tetrahydrofolate  (cytosol)
   Genes: NZ_CP072024_1_1815

4. 5,10-methylenetetrahydromethanopterin:glycine hydroxymethyltransferase, EC 2.1.2.1
   L-Serine + H4MPT -> H2O + Glycine + 5,10-Methylenetetrahydromethanopterin  (cytosol)
   Genes: NZ_CP072024_1_1815 Closed in the default model.

Subsystem: glycine betaine degradation I